One subsystem of AGORA2 Campylobacter coli H8, a genome-scale metabolic model of Campylobacter coli H8, version 2.01: 119 reactions and 108 genes.

- ATP + H2O → ADP + H+ + phosphate in the cytosol. Demand for ATP, Cytosolic, no gene assigned.
- → DNA replication in the cytosol. DNA replication, encoded by CCO93_RS06520 and (WP_002842665.1 or CCO93_RS07840) and CCO93_RS08765 and (CCO93_RS06345 or CCO93_RS08065 or FOC43_RS02270 or WP_002842868.1) and unknown genes and (WP_002843398.1 or CCO93_RS02800) and unknown genes and CCO93_RS08530 and (CCO93_RS08285 or WP_002842632.1) and unknown gene and CCO93_RS09035 and CCO93_RS06680 and (WP_002842611.1 or CCO93_RS08535) and CCO93_RS08525 and unknown genes and WP_002791653.1 and unknown gene.
- → Protein biosynthesis in the cytosol. Protein biosynthesis, encoded by CCO93_RS08375 and CCO93_RS08355 and (WP_002842703.1 or CCO93_RS07610) and CCO93_RS08330 and CCO93_RS05990 and CCO93_RS02665 and CCO93_RS01870 and CCO93_RS05325 and CCO93_RS08310 and CCO93_RS08305 and CCO93_RS05035 and CCO93_RS08920 and CCO93_RS08340 and CCO93_RS06830 and CCO93_RS07515 and CCO93_RS06590 and CCO93_RS01405 and CCO93_RS04760 and CCO93_RS08690 and CCO93_RS01970 and CCO93_RS08345 and CCO93_RS08015 and CCO93_RS07550 and CCO93_RS05040 and CCO93_RS08335 and CCO93_RS07450 and CCO93_RS08380 and CCO93_RS01310 and CCO93_RS01315 and CCO93_RS08060 and CCO93_RS04990 and CCO93_RS01680 and CCO93_RS08070 and CCO93_RS07075 and CCO93_RS06560 and CCO93_RS05785 and CCO93_RS07775 and unknown gene and CCO93_RS04875 and CCO93_RS01895 and CCO93_RS08010 and CCO93_RS05130 and CCO93_RS04975 and CCO93_RS05985 and CCO93_RS06735 and CCO93_RS08315 and CCO93_RS08390 and CCO93_RS08165 and CCO93_RS02545 and CCO93_RS08385 and CCO93_RS01095 and CCO93_RS08325 and CCO93_RS08360 and CCO93_RS06540 and unknown gene and CCO93_RS02370 and CCO93_RS01305 and CCO93_RS07520 and CCO93_RS08320 and CCO93_RS01320 and CCO93_RS07525 and CCO93_RS05925 and CCO93_RS07375 and CCO93_RS01785 and CCO93_RS01790 and CCO93_RS08395 and CCO93_RS01090 and CCO93_RS02660 and CCO93_RS08370 and CCO93_RS04025 and CCO93_RS08365 and CCO93_RS07445 and unknown gene and CCO93_RS08300 and CCO93_RS01330 and CCO93_RS08350 and (WP_002842482.1 or CCO93_RS09380).
- → RNA transcription in the cytosol. RNA transcription, encoded by CCO93_RS02625 and (rnc or CCO93_RS02815) and CCO93_RS07060 and CCO93_RS01325 and CCO93_RS05735 and unknown gene and (rnpA or CCO93_RS07770) and unknown gene and (CCO93_RS03385 or rpoD) and unknown gene and CCO93_RS07510 and CCO93_RS06545 and CCO93_RS07505.
Boundary reactions, cytosol, leaves the system: 4-Hydroxy-benzyl alcohol; 5-deoxyribose; 5-Methylthio-D-ribose.
Boundary reactions, cytosol, both ways: 4,5-dihydroxy-2,3-pentanedione; Produced biomass.
Boundary reactions, extracellular space, both ways: (S)-propane-1,2-diol; meso-2,6-Diaminoheptanedioate; 4-Aminobenzoate; 7-Aminoclonazepam; chenodeoxycholate; Acetate; Adenine; 2-Oxoglutarate; L-alanyl-L-aspartate; L-alanyl-L-glutamine; L-alanyl-L-glutamate; L-alanylglycine; L-alanyl-L-histidine; L-alanyl-L-leucine; L-alanyl-L-threonine; 7-Amino Nitrozepam; L-asparagine; arsenite; arsenate; L-aspartate; Biotin; benzoate; Benzamide; calcium(2+); Cadmium; L-cysteinylglycine; Chloramphenicol; Cholate; Chloride; Carbon dioxide; Co2+; Cu2+; L-cysteine; Clonazepam; deoxycholic acid; laurate; glycochenodeoxycholate; Fe2+; Fe3+; Ferrichrome; Folate; L-fucose; Fumarate; D-Galactose; glycolaldehyde; glycocholate; D-glucose; L-glutamine; L-glutamate; Glycine; Glycyl-L-asparagine; Glycyl-L-aspartate; Gly-Cys; Glycyl-L-glutamine; Glycyl-L-glutamate; Glycylleucine; Glycyl-L-methionine; Glycylphenylalanine; Glycylproline; Glycyl-L-tyrosine; proton; Water; Hydrogen sulfide; Hg2+; Hypoxanthine; L-isoleucine; potassium; D-lactate; L-lactate; L-leucine; L-malate; D-Methionine; L-methionine; L-methionyl-L-alanine; L-methionine-R-sulfoxide; L-Methionine Sulfoxide; magnesium; Mn2+; Menaquinone 7; Sodium; Nicotinamide; Nitrosochloramphenicol; Ammonium; Nitrazepam, Benzalin, Neozepam; O2; oxalate(2-); Lead; Protoheme; hydrogenphosphate; (R)-Pantothenate; Propionate; Diphosphate; L-proline; Pyridoxamine; Pyridoxal; Pyridoxine; Pyruvate; Riboflavin; L-serine; sulfate; Spermidine; Succinate; Taurine; taurocholate; taurochenodeoxycholate; Taurodeoxycholic acid; Thiamin; tetradecanoate (n-C14:0); L-valine; Zinc.

Subsystem: Exchange/demand reaction